curated_model_2017_09_19_15:20:31 (gulermalaria/iPfal17_curation): Nucleotides
Organism: an organism or community that the file does not name
4 reactions and 3 genes.
The model file names no subsystems; reactions are grouped by the subsystem or pathway that their identifiers have in BiGG, VMH, KEGG or MetaCyc, so a group may be only a fragment of its pathway.

reaction | equation | compartment | EC | gene rule | PMID
AMPDA: AMP deaminase | AMP + H2O + H => IMP + Ammonium | cytoplasm | 3.5.4.17, 3.5.4.6 | MAL13P1_146 | -
ATPH1e: apyrase | ATP + 2 H2O => AMP + 2 H + 2 Phosphate | cytoplasm | 3.6.1.5 | PF14_0297 | -
ATPH2e: apyrase | ADP + H2O => AMP + H + Phosphate | cytoplasm | 3.1.3, 3.1.3.2, 3.6.1.15 | PF14_0297 | -
AP4AH1: Ap4A hydrolase, asymmetrically | P1 P4 Bis 5 adenosyl tetraphosphate + H2O => AMP + ATP + 2 H | cytoplasm | 3.6.1.17, 3.6.1.61 | PFE1035c | -

Genes: MAL13P1_146, PF14_0297, PFE1035c